AGORA2 Helicobacter pylori Hp H 4: CoA synthesis
Organism: Helicobacter pylori Hp H 4
11 reactions and 10 genes.
Reactions are grouped by the subsystem they have in other AGORA2 strains.

- apoprotein + CoA → acyl carrier protein + H+ + adenosine 3,5-bismonophosphate(4-) in the cytoplasm. acyl-carrier protein synthase (EC 2.7.8.7), encoded by DV46_RS06015. MetaNetX MNXR81542.
- 3-methyl-2-oxobutanoate + H2O + 5,10-Methylenetetrahydrofolate → 2-Dehydropantoate + 5,6,7,8-Tetrahydrofolate in the cytoplasm. 3-methyl-2-oxobutanoate hydroxymethyltransferase (EC 2.1.2.11), encoded by 992060.3.492.peg. MetaNetX MNXR3626.
- 2-Dehydropantoate + H+ + NADPH ⇌ NADP+ + (R)-Pantoate in the cytoplasm. 2 dehydropantoate 2 reductase (EC 1.1.1.169), encoded by DV46_RS04385 or WP_001207573.1. MetaNetX MNXR1788.
- beta-alanine + ATP + (R)-Pantoate → AMP + H+ + (R)-Pantothenate + Diphosphate in the cytoplasm. pantothenate synthase (EC 6.3.2.1), encoded by 992060.3.90.peg. MetaNetX MNXR4088.
- ATP + (R)-Pantothenate → D-4-Phosphopantothenate + ADP + H+ in the cytoplasm. Pantothenate Kinase (EC 2.7.1.33), encoded by 992060.3.834_9.peg. Rhea 16376; KEGG R03018; MetaNetX MNXR103050.
- D-4-Phosphopantothenate + ATP + L-cysteine → N-((R)-4-Phosphopantothenoyl)-L-cysteine + AMP + H+ + Diphosphate in the cytoplasm. Phosphopantothenate-Cysteine Ligase (EC 6.3.2.-, 6.3.2.5), encoded by DV46_RS06185. Rhea 25159; KEGG R04230; MetaNetX MNXR103120.
- N-((R)-4-Phosphopantothenoyl)-L-cysteine + H+ → CO2 + Pantetheine 4-phosphate in the cytoplasm. Phosphopantothenoylcysteine Decarboxylase (EC 4.1.1.36), encoded by 992060.3.812.peg. Rhea 16796; KEGG R03269; MetaNetX MNXR103098.
- ATP + H+ + Pantetheine 4-phosphate → Dephospho-CoA + Diphosphate in the cytoplasm. Phosphopantetheine Adenylyltransferase (Ec 2.7.7.3), encoded by 992060.3.1583_15.peg. MetaNetX MNXR4514.
- ATP + Dephospho-CoA → ADP + CoA + H+ in the cytoplasm. Dephospho Coenzyme A Kinase (EC 2.7.1.24), encoded by 992060.3.802_12.peg. Rhea 18248; KEGG R00130; MetaNetX MNXR97762.
- ATP + pantetheine ⇌ ADP + H+ + Pantetheine 4-phosphate in the cytoplasm. ATP:Pantothenate 4-Phosphotransferase (EC 2.7.1.33), encoded by 992060.3.834_9.peg. MetaNetX MNXR5843.
- D-4-Phosphopantothenate + CTP + L-cysteine → N-((R)-4-Phosphopantothenoyl)-L-cysteine + CMP + H+ + Diphosphate in the cytoplasm. (R)-4-Phosphopantothenate:L-Cysteine Ligase Ec:6.3.2.5, encoded by 992060.3.812.peg. MetaNetX MNXR4400.

Genes: DV46_RS06015, 992060.3.802_12.peg, DV46_RS04385, WP_001207573.1, 992060.3.492.peg, 992060.3.90.peg, 992060.3.834_9.peg, 992060.3.812.peg, DV46_RS06185, 992060.3.1583_15.peg